ARGDEGRAD-PWY2 in an organism or community that the file does not name
Subsystem of Cecum.out.p_ctg.gfa.seq.fa.len.circular.fa.085 (ParkinsonLab/ChickenGIT_modeling), a genome-scale metabolic model of an organism or community that the file does not name. It holds 4 reactions and 3 genes.

reaction | equation | compartment | EC | gene rule | PMID
rxn00114_c0: ATP:carbamate phosphotransferase | ATP + CO2 + NH3 <=> 2 H+ + ADP + Carbamoylphosphate | cytosol | 2.7.2.2 | Cecum_out_p_ctg_gfa_seq_fa_len_circular__746540_745623 | -
rxn01016_c0: ATP:carbamate phosphotransferase | ATP + Carbamate <=> ADP + Carbamoylphosphate | cytosol | 2.7.2.2 | Cecum_out_p_ctg_gfa_seq_fa_len_circular__746540_745623 | -
rxn01019_c0: Carbamoyl-phosphate:L-ornithine carbamoyltransferase | Carbamoylphosphate + Ornithine => Phosphate + H+ + Citrulline | cytosol | 2.1.3.3 | Cecum_out_p_ctg_gfa_seq_fa_len_circular__747538_746558 | -
rxn00395_c0: L-Arginine iminohydrolase | H2O + L-Arginine => NH3 + Citrulline | cytosol | 3.5.3.6 | Cecum_out_p_ctg_gfa_seq_fa_len_circular__748778_747549 | -